A KEGG organism pathway
Organism: Salmonella enterica subsp. enterica serovar Enteritidis EC20090332 (Prokaryotes > Bacteria > Enterobacteria > Salmonella) (part 2 of 2)
Genes are placed on KEGG's reference pathway by orthology. The organism may not use every step.

Further reactions:
- 2-Oxoglutarate <=> Succinyl-CoA. 2-Oxoglutarate + CoA + NAD+ <=> Succinyl-CoA + CO2 + NADH + H+ (R08549, EC 1.2.1.105). Catalysed by 2-oxoglutarate dehydrogenase E1 component: AU39_03535; dihydrolipoyl dehydrogenase: AU39_00780; 2-oxoglutarate dehydrogenase E2 component (dihydrolipoamide succinyltransferase): AU39_03540.
- 4-Aminobutanoate <=> Succinate semialdehyde. 4-Aminobutanoate + 2-Oxoglutarate <=> Succinate semialdehyde + L-Glutamate (R01648, EC 2.6.1.19). Catalysed by 4-aminobutyrate aminotransferase / (S)-3-amino-2-methylpropionate transaminase / 5-aminovalerate transaminase: AU39_13385.
- L-Glutamate <=> L-Glutamyl-tRNA(Glu). tRNA(Glu) + L-Glutamate + ATP <=> L-Glutamyl-tRNA(Glu) + Diphosphate + AMP (R05578, EC 6.1.1.17). Catalysed by glutamyl-tRNA synthetase: gltX (AU39_12160).
- L-Glutamyl-tRNA(Glu) <=> (S)-4-Amino-5-oxopentanoate. L-Glutamyl-tRNA(Glu) + NADPH + H+ <=> (S)-4-Amino-5-oxopentanoate + tRNA(Glu) + NADP+ (R04109, EC 1.2.1.70). Catalysed by glutamyl-tRNA reductase: hemA (AU39_06470).
- (S)-4-Amino-5-oxopentanoate <=> 5-Aminolevulinate. 5-Aminolevulinate <=> (S)-4-Amino-5-oxopentanoate (R02272, EC 5.4.3.8). Catalysed by glutamate-1-semialdehyde 2,1-aminomutase: AU39_01030.
- 5-Aminolevulinate <=> Porphobilinogen. 2 5-Aminolevulinate <=> Porphobilinogen + 2 H2O (R00036, EC 4.2.1.24). Catalysed by porphobilinogen synthase: AU39_01795.
- Porphobilinogen <=> Hydroxymethylbilane. 4 Porphobilinogen + H2O <=> Hydroxymethylbilane + 4 Ammonia (R00084, EC 2.5.1.61). Catalysed by hydroxymethylbilane synthase: hemC (AU39_19330).
- Hydroxymethylbilane <=> Uroporphyrinogen III. Hydroxymethylbilane <=> Uroporphyrinogen III + H2O (R03165, EC 4.2.1.75). Catalysed by uroporphyrinogen-III synthase: hemD (AU39_19325).
- Uroporphyrinogen III <=> Precorrin 2. 2 S-Adenosyl-L-methionine + Uroporphyrinogen III <=> 2 S-Adenosyl-L-homocysteine + Precorrin 2 (R03194, EC 2.1.1.107). Catalysed by uroporphyrin-III C-methyltransferase / precorrin-2 dehydrogenase / sirohydrochlorin ferrochelatase: cysG (AU39_17055); uroporphyrin-III C-methyltransferase: AU39_19320.
- Precorrin 2 <=> Sirohydrochlorin. Precorrin 2 + NAD+ <=> Sirohydrochlorin + NADH + H+ (R03947, EC 1.3.1.76). Catalysed by uroporphyrin-III C-methyltransferase / precorrin-2 dehydrogenase / sirohydrochlorin ferrochelatase: cysG.
- Isocitrate <=> Glyoxylate. Isocitrate <=> Succinate + Glyoxylate (R00479, EC 4.1.3.1). Catalysed by isocitrate/methylisocitrate lyase: AU39_20575.
- 3-Phospho-D-glycerate <=> 3-Phosphonooxypyruvate. 3-Phospho-D-glycerate + NAD+ <=> 3-Phosphonooxypyruvate + NADH + H+ (R01513, EC 1.1.1.95). Catalysed by D-3-phosphoglycerate dehydrogenase / 2-oxoglutarate reductase: AU39_14770.
- Glycerone phosphate <=> Methylglyoxal. Glycerone phosphate <=> Methylglyoxal + Orthophosphate (R01016, EC 4.2.3.3). Catalysed by methylglyoxal synthase: mgsA (AU39_04850).
- D-Ribose 5-phosphate <=> 5-Phospho-alpha-D-ribose 1-diphosphate. ATP + D-Ribose 5-phosphate <=> AMP + 5-Phospho-alpha-D-ribose 1-diphosphate (R01049, EC 2.7.6.1). Catalysed by ribose-phosphate pyrophosphokinase: AU39_06455.
- Glutaconyl-1-CoA <=> Crotonoyl-CoA. Glutaconyl-1-CoA <=> Crotonoyl-CoA + CO2 (R03028, EC 1.3.8.6, 7.2.4.5). Catalysed by carboxybiotin decarboxylase: AU39_00270, AU39_03705, AU39_16425.
- L-Serine <=> O-Acetyl-L-serine. L-Serine + Acetyl-CoA <=> O-Acetyl-L-serine + CoA (R00586, EC 2.3.1.30). Catalysed by serine O-acetyltransferase: cysE (AU39_18180).
- Hydrogen sulfide + O-Acetyl-L-serine <=> Acetate + L-Cysteine. O-Acetyl-L-serine + Hydrogen sulfide <=> L-Cysteine + Acetate (R00897, EC 2.5.1.47). Catalysed by cysteine synthase: AU39_02245, AU39_12240.
- L-Serine <=> 5,10-Methylenetetrahydromethanopterin. L-Serine + 5,6,7,8-Tetrahydromethanopterin <=> 5,10-Methylenetetrahydromethanopterin + Glycine + H2O (R09099, EC 2.1.2.1). Catalysed by glycine hydroxymethyltransferase: AU39_12855, glyA.
- 2-Phospho-D-glycerate <=> 3-Phospho-D-glycerate (R01518, EC 5.4.2.11, 5.4.2.12). Catalysed by 2,3-bisphosphoglycerate-dependent phosphoglycerate mutase: gpmA (AU39_03725); 2,3-bisphosphoglycerate-independent phosphoglycerate mutase: AU39_18205; 2,3-bisphosphoglycerate-dependent phosphoglycerate mutase: AU39_22445.
- alpha-D-Glucose 6-phosphate <=> beta-D-Fructose 6-phosphate (R02740, EC 5.3.1.9). Catalysed by glucose-6-phosphate isomerase: pgi.
- 4-Maleylacetoacetate <=> 4-Fumarylacetoacetate (R03181, EC 5.2.1.2). Catalysed by maleylacetoacetate isomerase: AU39_10975.
- 2,5-Dihydroxybenzoate <=> Maleylpyruvate. 2,5-Dihydroxybenzoate + Oxygen <=> Maleylpyruvate (R02656, EC 1.13.11.4). Catalysed by gentisate 1,2-dioxygenase: AU39_10985.
- 3-Fumarylpyruvate <=> Fumarate + Pyruvate. 3-Fumarylpyruvate + H2O <=> Fumarate + Pyruvate (R01085, EC 3.7.1.20). Catalysed by fumarylpyruvate hydrolase: AU39_10980.
- 4-Hydroxybenzoate <=> Phenol. 4-Hydroxybenzoate <=> Phenol + CO2 (R01238, EC 4.1.1.61). Catalysed by vanillate/4-hydroxybenzoate decarboxylase subunit C: AU39_14035; flavin prenyltransferase: AU39_11835, AU39_14030; vanillate/4-hydroxybenzoate decarboxylase subunit D: AU39_14040.
- Formate <=> CO2. Formate + NAD+ <=> H+ + CO2 + NADH (R00519, EC 1.17.1.9). Catalysed by formate dehydrogenase major subunit: AU39_19805, AU39_19810; formate dehydrogenase iron-sulfur subunit: AU39_19800; formate dehydrogenase subunit gamma: AU39_19795.
- 3-Hydroxybenzoate <=> 2,5-Dihydroxybenzoate. 3-Hydroxybenzoate + Oxygen + NADH + H+ <=> 2,5-Dihydroxybenzoate + NAD+ + H2O (R02589, EC 1.14.13.24). Catalysed by 3-hydroxybenzoate 6-monooxygenase: AU39_10970.
- S-(Hydroxymethyl)glutathione <=> S-Formylglutathione. S-(Hydroxymethyl)glutathione + NAD+ <=> S-Formylglutathione + NADH + H+ (R06983, EC 1.1.1.284). Catalysed by S-(hydroxymethyl)glutathione dehydrogenase / alcohol dehydrogenase: AU39_07370.
- S-Formylglutathione <=> Formate. S-Formylglutathione + H2O <=> Formate + Glutathione (R00527, EC 3.1.2.12). Catalysed by S-formylglutathione hydrolase: AU39_11065.
- D-Gluconic acid <=> 6-Phospho-D-gluconate. ATP + D-Gluconic acid <=> ADP + 6-Phospho-D-gluconate (R01737, EC 2.7.1.12). Catalysed by gluconokinase: gntK (AU39_17365), idnK (AU39_21890).
- D-Gluconic acid <=> 2-Keto-D-gluconic acid. D-Gluconic acid + NADP+ <=> 2-Keto-D-gluconic acid + NADPH + H+ (R01739, EC 1.1.1.215). Catalysed by glyoxylate/hydroxypyruvate/2-ketogluconate reductase: AU39_17910.
- 2-Dehydro-3-deoxy-D-gluconate <=> (4S)-4,6-Dihydroxy-2,5-dioxohexanoate. 2-Dehydro-3-deoxy-D-gluconate + NAD+ <=> (4S)-4,6-Dihydroxy-2,5-dioxohexanoate + NADH + H+ (R01542, EC 1.1.1.127). Catalysed by 2-dehydro-3-deoxy-D-gluconate 5-dehydrogenase: AU39_14535.
- L-Aspartate 4-semialdehyde <=> (2S,4S)-4-Hydroxy-2,3,4,5-tetrahydrodipicolinate. L-Aspartate 4-semialdehyde + Pyruvate <=> (2S,4S)-4-Hydroxy-2,3,4,5-tetrahydrodipicolinate + H2O (R10147, EC 4.3.3.7). Catalysed by 4-hydroxy-tetrahydrodipicolinate synthase: AU39_12530.
- 2-Oxohept-3-enedioate <=> 2,4-Dihydroxyhept-2-enedioate. 2-Oxohept-3-enedioate + H2O <=> 2,4-Dihydroxyhept-2-enedioate (R04132, EC 4.2.1.-). Catalysed by 2-oxo-hept-3-ene-1,7-dioate hydratase: AU39_04990.
- 3-Hydroxypimeloyl-CoA <=> 3-Oxopimeloyl-CoA. 3-Hydroxypimeloyl-CoA + NAD+ <=> 3-Oxopimeloyl-CoA + NADH + H+ (R05305, EC 1.1.1.35). Catalysed by 3-hydroxyacyl-CoA dehydrogenase / enoyl-CoA hydratase / 3-hydroxybutyryl-CoA epimerase: fadJ; 3-hydroxyacyl-CoA dehydrogenase / enoyl-CoA hydratase / 3-hydroxybutyryl-CoA epimerase / enoyl-CoA isomerase: fadB.
- 3-Oxopimeloyl-CoA <=> Glutaryl-CoA. 3-Oxopimeloyl-CoA + CoA <=> Glutaryl-CoA + Acetyl-CoA (R05586, EC 2.3.1.16). Catalysed by acetyl-CoA acyltransferase: fadI, fadA.
- 5-Hydroxyisourate <=> 5-Hydroxy-2-oxo-4-ureido-2,5-dihydro-1H-imidazole-5-carboxylate. 5-Hydroxyisourate + H2O <=> 5-Hydroxy-2-oxo-4-ureido-2,5-dihydro-1H-imidazole-5-carboxylate (R06601, EC 3.5.2.17). Catalysed by 5-hydroxyisourate hydrolase: AU39_04950.
- (S)-Allantoin <=> Allantoate. (S)-Allantoin + H2O <=> Allantoate (R02425, EC 3.5.2.5). Catalysed by allantoinase: AU39_02570.
- Ammonia <=> L-Glutamine. ATP + L-Glutamate + Ammonia <=> ADP + Orthophosphate + L-Glutamine (R00253, EC 6.3.1.2). Catalysed by glutamine synthetase: glnA (AU39_19655).
- (S)-Ureidoglycolate <=> Oxalureate. (S)-Ureidoglycolate + NAD+ <=> Oxalureate + NADH + H+ (R02935, EC 1.1.1.350). Catalysed by ureidoglycolate dehydrogenase (NAD+): AU39_02595.
- (S)-Ureidoglycolate <=> Oxalureate. (S)-Ureidoglycolate + NADP+ <=> Oxalureate + NADPH + H+ (R02936, EC 1.1.1.154). Catalysed by ureidoglycolate dehydrogenase (NAD+): AU39_02595.
- Allantoate <=> (S)-Ureidoglycine. Allantoate + H2O <=> (S)-Ureidoglycine + Ammonia + CO2 (R02423, EC 3.5.3.9). Catalysed by allantoate deiminase: AU39_02590.
- (S)-Ureidoglycine <=> (S)-Ureidoglycolate. (S)-Ureidoglycine + H2O <=> (S)-Ureidoglycolate + Ammonia (R05554, EC 3.5.3.26). Catalysed by (S)-ureidoglycine aminohydrolase: AU39_02585.
- Dimethyl sulfide <=> Dimethyl sulfoxide. Dimethyl sulfide + Menaquinone + H2O <=> Dimethyl sulfoxide + Menaquinol (R09501, EC 1.8.5.3). Catalysed by anaerobic dimethyl sulfoxide reductase subunit A: AU39_04500, AU39_21095; anaerobic dimethyl sulfoxide reductase subunit B: AU39_04505, AU39_08035, AU39_21100; anaerobic dimethyl sulfoxide reductase subunit C: AU39_04510, AU39_21105.
- 3'-Phosphoadenylyl sulfate <=> Adenylyl sulfate. 3'-Phosphoadenylyl sulfate + H2O <=> Adenylyl sulfate + Orthophosphate (R00508, EC 3.1.3.7). Catalysed by 3'(2'), 5'-bisphosphate nucleotidase: AU39_21585.
- O-Succinyl-L-homoserine + Hydrogen sulfide <=> L-Homocysteine + Succinate (R01288, EC 2.5.1.48). Catalysed by cystathionine gamma-synthase: AU39_20140.
- Hydrogen sulfide <=> Sulfite. Sulfite + 3 NADH + 3 H+ <=> Hydrogen sulfide + 3 NAD+ + 3 H2O (R10146). Catalysed by anaerobic sulfite reductase subunit C: AU39_12830; anaerobic sulfite reductase subunit A: AU39_12820; anaerobic sulfite reductase subunit B: AU39_12825.
- Thiosulfate <=> Sulfite. Thiosulfate + Cyanide ion <=> Sulfite + Thiocyanate (R01931, EC 2.8.1.1). Catalysed by thiosulfate/3-mercaptopyruvate sulfurtransferase: sseA (AU39_12745); thiosulfate sulfurtransferase: glpE (AU39_17285); thiosulfate sulfurtransferase: AU39_06940.
- Thiosulfate <=> Hydrogen sulfide. Thiosulfate + Menaquinol <=> Sulfite + Hydrogen sulfide + Menaquinone (R10149, EC 1.8.5.5). Catalysed by thiosulfate reductase / polysulfide reductase chain A: AU39_10420; thiosulfate reductase electron transport protein: AU39_10415; thiosulfate reductase cytochrome b subunit: AU39_10410.
- Thiosulfate <=> Tetrathionate. Tetrathionate + 2 e- <=> 2 Thiosulfate (R10150). Catalysed by tetrathionate reductase subunit A: AU39_08620; tetrathionate reductase subunit B: AU39_08610; tetrathionate reductase subunit C: AU39_08615.
- Carbamoyl phosphate <=> Ammonia + CO2. ATP + Ammonia + HCO3- <=> ADP + Carbamoyl phosphate + H2O (R00150, EC 2.7.2.2). Catalysed by carbamate kinase: AU39_02615, AU39_21795.
- D-Glucose 1-phosphate <=> UDP-glucose. UTP + D-Glucose 1-phosphate <=> Diphosphate + UDP-glucose (R00289, EC 2.7.7.9). Catalysed by UTP--glucose-1-phosphate uridylyltransferase: AU39_06610, AU39_10595.
- UDP-glucose <=> UDP-glucuronate. UDP-glucose + H2O + 2 NAD+ <=> UDP-glucuronate + 2 NADH + 2 H+ (R00286, EC 1.1.1.22). Catalysed by UDPglucose 6-dehydrogenase: AU39_10500.
- O-Phospho-L-serine <=> L-Serine. O-Phospho-L-serine + H2O <=> L-Serine + Orthophosphate (R00582, EC 3.1.3.3). Catalysed by phosphoserine phosphatase: serB (AU39_22410).
- (R)-Lactate <=> Pyruvate. (R)-Lactate + NAD+ <=> Pyruvate + NADH + H+ (R00704, EC 1.1.1.28). Catalysed by D-lactate dehydrogenase (quinone): AU39_10930; D-lactate dehydrogenase: AU39_07255.
- Ethanol <=> Acetaldehyde. Ethanol + NADP+ <=> Acetaldehyde + NADPH + H+ (R00746, EC 1.1.1.2). Catalysed by alcohol/geraniol dehydrogenase (NADP+): AU39_21895.
- Ethanol <=> Acetaldehyde. Ethanol + NAD+ <=> Acetaldehyde + NADH + H+ (R00754, EC 1.1.1.1). Catalysed by alcohol dehydrogenase: AU39_19855; S-(hydroxymethyl)glutathione dehydrogenase / alcohol dehydrogenase: AU39_07370; alcohol dehydrogenase: AU39_12395; acetaldehyde dehydrogenase / alcohol dehydrogenase: AU39_06625; alcohol dehydrogenase, propanol-preferring: adhP (AU39_07695).
- D-Fructose 1-phosphate <=> Glycerone phosphate. D-Fructose 1-phosphate <=> Glycerone phosphate + D-Glyceraldehyde (R02568, EC 4.1.2.13). Catalysed by fructose-bisphosphate aldolase, class II: AU39_14800; fructose-bisphosphate aldolase, class I: AU39_10795.
- D-Glucose 1-phosphate <=> alpha-D-Glucose. D-Glucose 1-phosphate + H2O <=> alpha-D-Glucose + Orthophosphate (R00947, EC 3.1.3.10). Catalysed by glucose-1-phosphatase: AU39_19745.
- alpha-D-Glucose <=> beta-D-Glucose (R01602, EC 5.1.3.3). Catalysed by aldose 1-epimerase: galM (AU39_03730), AU39_19715.
- beta-D-Glucose <=> beta-D-Glucose 6-phosphate. ATP + beta-D-Glucose <=> ADP + beta-D-Glucose 6-phosphate (R01600, EC 2.7.1.2). Catalysed by glucokinase: glk (AU39_12105).
- alpha-D-Glucose <=> alpha-D-Glucose 6-phosphate. ATP + alpha-D-Glucose <=> ADP + alpha-D-Glucose 6-phosphate (R01786, EC 2.7.1.2). Catalysed by glucokinase: glk.
- D-Glucose 1-phosphate <=> alpha-D-Glucose 6-phosphate (R00959, EC 5.4.2.2). Catalysed by phosphoglucomutase: AU39_03410.
- Butanal <=> Butanoyl-CoA. Butanal + CoA + NAD+ <=> Butanoyl-CoA + NADH + H+ (R01172, EC 1.2.1.10). Catalysed by acetaldehyde dehydrogenase / alcohol dehydrogenase: AU39_06625.
- Benzoyl phosphate <=> Benzoate. Benzoyl phosphate + H2O <=> Benzoate + Orthophosphate (R01421, EC 3.6.1.7). Catalysed by acylphosphatase: AU39_04885.
- D-Glucuronate <=> D-Fructuronate (R01482, EC 5.3.1.12). Catalysed by glucuronate isomerase: AU39_15160.
- Pyridoxamine <=> Pyridoxal. Pyridoxamine + H2O + Oxygen <=> Pyridoxal + Ammonia + Hydrogen peroxide (R01710, EC 1.4.3.5). Catalysed by pyridoxamine 5'-phosphate oxidase: AU39_08290.
- Pyridoxine <=> Pyridoxal. Pyridoxine + Oxygen <=> Pyridoxal + Hydrogen peroxide (R01711, EC 1.4.3.5). Catalysed by pyridoxamine 5'-phosphate oxidase: AU39_08290.
- L-Homoserine <=> O-Phospho-L-homoserine. ATP + L-Homoserine <=> ADP + O-Phospho-L-homoserine (R01771, EC 2.7.1.39). Catalysed by homoserine kinase: AU39_22525.
- O-Phospho-L-homoserine <=> L-Threonine. O-Phospho-L-homoserine + H2O <=> L-Threonine + Orthophosphate (R01466, EC 4.2.3.1). Catalysed by threonine synthase: AU39_00010.
- L-Threonine <=> Glycine. L-Threonine <=> Glycine + Acetaldehyde (R00751, EC 4.1.2.48). Catalysed by threonine aldolase: AU39_04360.
- L-Homoserine <=> L-Aspartate 4-semialdehyde. L-Homoserine + NAD+ <=> L-Aspartate 4-semialdehyde + NADH + H+ (R01773, EC 1.1.1.3). Catalysed by bifunctional aspartokinase / homoserine dehydrogenase 1: thrA; bifunctional aspartokinase / homoserine dehydrogenase 2: metL.
- L-Homoserine <=> L-Aspartate 4-semialdehyde. L-Homoserine + NADP+ <=> L-Aspartate 4-semialdehyde + NADPH + H+ (R01775, EC 1.1.1.3). Catalysed by bifunctional aspartokinase / homoserine dehydrogenase 1: thrA; bifunctional aspartokinase / homoserine dehydrogenase 2: metL.
- L-Homoserine <=> O-Succinyl-L-homoserine. Succinyl-CoA + L-Homoserine <=> CoA + O-Succinyl-L-homoserine (R01777, EC 2.3.1.46). Catalysed by homoserine O-succinyltransferase/O-acetyltransferase: AU39_20565.
- Pectin <=> Pectate. Pectin + n H2O <=> n Methanol + Pectate (R02362, EC 3.1.1.11). Catalysed by pectinesterase: AU39_03795.
- L-Rhamnose <=> L-Rhamnulose (R02437, EC 5.3.1.14). Catalysed by L-rhamnose isomerase: AU39_19865.
- L-Rhamnulose <=> L-Rhamnulose 1-phosphate. ATP + L-Rhamnulose <=> ADP + L-Rhamnulose 1-phosphate (R03014, EC 2.7.1.5). Catalysed by rhamnulokinase: AU39_19870.
- L-Rhamnulose 1-phosphate <=> (S)-Lactaldehyde + Glycerone phosphate. L-Rhamnulose 1-phosphate <=> Glycerone phosphate + (S)-Lactaldehyde (R02263, EC 4.1.2.19). Catalysed by rhamnulose-1-phosphate aldolase: AU39_19860.
- L-Rhamnonate <=> 2-Dehydro-3-deoxy-L-rhamnonate. L-Rhamnonate <=> 2-Dehydro-3-deoxy-L-rhamnonate + H2O (R03774, EC 4.2.1.90). Catalysed by L-rhamnonate dehydratase: AU39_11500.
- 2-Dehydro-3-deoxy-L-rhamnonate <=> (S)-Lactaldehyde. 2-Dehydro-3-deoxy-L-rhamnonate <=> (S)-Lactaldehyde + Pyruvate (R02261, EC 4.1.2.53). Catalysed by 2-dehydro-3-deoxy-L-rhamnonate aldolase: AU39_11490.
- D-Mannonate <=> D-Fructuronate. D-Mannonate + NAD+ <=> D-Fructuronate + NADH + H+ (R02454, EC 1.1.1.57). Catalysed by fructuronate reductase: AU39_07980, AU39_15155.
- Trimethylamine N-oxide <=> Trimethylamine. Trimethylamine + 2 Ferricytochrome c + H2O <=> Trimethylamine N-oxide + 2 Ferrocytochrome c + 2 H+ (R02560, EC 1.7.2.3). Catalysed by trimethylamine-N-oxide reductase (cytochrome c): AU39_18775.
- 4-Hydroxyphenylacetate <=> 3,4-Dihydroxyphenylacetate. 4-Hydroxyphenylacetate + Oxygen + NADH + H+ <=> 3,4-Dihydroxyphenylacetate + NAD+ + H2O (R02698, EC 1.14.14.9). Catalysed by 4-hydroxyphenylacetate 3-monooxygenase: AU39_04960; flavin reductase (NADH): hpaC (AU39_04955).
- N-Succinyl-LL-2,6-diaminoheptanedioate <=> LL-2,6-Diaminoheptanedioate. N-Succinyl-LL-2,6-diaminoheptanedioate + H2O <=> Succinate + LL-2,6-Diaminoheptanedioate (R02734, EC 3.5.1.18). Catalysed by succinyl-diaminopimelate desuccinylase: AU39_12500.
- LL-2,6-Diaminoheptanedioate <=> meso-2,6-Diaminoheptanedioate (R02735, EC 5.1.1.7). Catalysed by diaminopimelate epimerase: dapF (AU39_19360).
- meso-2,6-Diaminoheptanedioate <=> L-Lysine. meso-2,6-Diaminoheptanedioate <=> L-Lysine + CO2 (R00451, EC 4.1.1.20). Catalysed by diaminopimelate decarboxylase: AU39_14515.
- Oxamate + Carbamoyl phosphate <=> Oxalureate. Carbamoyl phosphate + Oxamate <=> Orthophosphate + Oxalureate (R02937, EC 2.1.3.5). Catalysed by oxamate carbamoyltransferase subunit AllF: AU39_02600.
- L-Fucose <=> L-Fuculose (R03163, EC 5.3.1.25, 5.3.1.3). Catalysed by L-fucose/D-arabinose isomerase: fucI (AU39_14330).
- L-Fuculose <=> L-Fuculose 1-phosphate. ATP + L-Fuculose <=> ADP + L-Fuculose 1-phosphate (R03241, EC 2.7.1.51). Catalysed by L-fuculokinase: AU39_14335.
- L-Fuculose 1-phosphate <=> (S)-Lactaldehyde + Glycerone phosphate. L-Fuculose 1-phosphate <=> Glycerone phosphate + (S)-Lactaldehyde (R02262, EC 4.1.2.17). Catalysed by L-fuculose-phosphate aldolase: AU39_14320.
- D-Fructose <=> D-Fructose 1-phosphate. Protein N(pi)-phospho-L-histidine + D-Fructose <=> Protein histidine + D-Fructose 1-phosphate (R03232, EC 2.7.1.202). Catalysed by fructose PTS system EIIBC or EIIC component: AU39_11115.
- Geraniol <=> Geranial. Geraniol + NADP+ <=> Geranial + NADPH + H+ (R03581, EC 1.1.1.183). Catalysed by alcohol/geraniol dehydrogenase (NADP+): AU39_21895.
- 7-Methyl-3-oxo-6-octenoyl-CoA <=> 5-Methylhex-4-enoyl-CoA + Acetyl-CoA. 7-Methyl-3-oxo-6-octenoyl-CoA + CoA <=> 5-Methylhex-4-enoyl-CoA + Acetyl-CoA (R08091, EC 2.3.1.16). Catalysed by acetyl-CoA acyltransferase: fadI, fadA.
- (2E)-5-Methylhexa-2,4-dienoyl-CoA <=> 3-Hydroxy-5-methylhex-4-enoyl-CoA. (2E)-5-Methylhexa-2,4-dienoyl-CoA + H2O <=> 3-Hydroxy-5-methylhex-4-enoyl-CoA (R08093, EC 4.2.1.17). Catalysed by 3-hydroxyacyl-CoA dehydrogenase / enoyl-CoA hydratase / 3-hydroxybutyryl-CoA epimerase: fadJ; 3-hydroxyacyl-CoA dehydrogenase / enoyl-CoA hydratase / 3-hydroxybutyryl-CoA epimerase / enoyl-CoA isomerase: fadB.
- 3-Hydroxy-5-methylhex-4-enoyl-CoA <=> 5-Methyl-3-oxo-4-hexenoyl-CoA. 3-Hydroxy-5-methylhex-4-enoyl-CoA + NAD+ <=> 5-Methyl-3-oxo-4-hexenoyl-CoA + NADH + H+ (R08094, EC 1.1.1.35). Catalysed by 3-hydroxyacyl-CoA dehydrogenase / enoyl-CoA hydratase / 3-hydroxybutyryl-CoA epimerase: fadJ; 3-hydroxyacyl-CoA dehydrogenase / enoyl-CoA hydratase / 3-hydroxybutyryl-CoA epimerase / enoyl-CoA isomerase: fadB.
- 5-Methyl-3-oxo-4-hexenoyl-CoA <=> 3-Methylcrotonyl-CoA. 5-Methyl-3-oxo-4-hexenoyl-CoA + CoA <=> 3-Methylcrotonyl-CoA + Acetyl-CoA (R08095, EC 2.3.1.16). Catalysed by acetyl-CoA acyltransferase: fadI, fadA.
- 2-Aminoethylphosphonate <=> Phosphonoacetaldehyde. 2-Aminoethylphosphonate + Pyruvate <=> Phosphonoacetaldehyde + L-Alanine (R04152, EC 2.6.1.37). Catalysed by 2-aminoethylphosphonate-pyruvate transaminase: AU39_02110.
- O-Phospho-L-serine <=> 3-Phosphonooxypyruvate. O-Phospho-L-serine + 2-Oxoglutarate <=> 3-Phosphonooxypyruvate + L-Glutamate (R04173, EC 2.6.1.52). Catalysed by phosphoserine aminotransferase: AU39_04560.
- 2,3,4,5-Tetrahydrodipicolinate <=> (2S,4S)-4-Hydroxy-2,3,4,5-tetrahydrodipicolinate. 2,3,4,5-Tetrahydrodipicolinate + NAD+ + H2O <=> (2S,4S)-4-Hydroxy-2,3,4,5-tetrahydrodipicolinate + NADH + H+ (R04198, EC 1.17.1.8). Catalysed by 4-hydroxy-tetrahydrodipicolinate reductase: AU39_00320.
- 2,3,4,5-Tetrahydrodipicolinate <=> (2S,4S)-4-Hydroxy-2,3,4,5-tetrahydrodipicolinate. 2,3,4,5-Tetrahydrodipicolinate + NADP+ + H2O <=> (2S,4S)-4-Hydroxy-2,3,4,5-tetrahydrodipicolinate + NADPH + H+ (R04199, EC 1.17.1.8). Catalysed by 4-hydroxy-tetrahydrodipicolinate reductase: AU39_00320.
- Protoanemonin <=> cis-Acetylacrylate. Protoanemonin + H2O <=> cis-Acetylacrylate (R05510, EC 3.1.1.45). Catalysed by carboxymethylenebutenolidase: AU39_19465.
- 2,3,4,5-Tetrahydrodipicolinate <=> N-Succinyl-2-L-amino-6-oxoheptanedioate. Succinyl-CoA + 2,3,4,5-Tetrahydrodipicolinate + H2O <=> CoA + N-Succinyl-2-L-amino-6-oxoheptanedioate (R04365, EC 2.3.1.117). Catalysed by 2,3,4,5-tetrahydropyridine-2,6-dicarboxylate N-succinyltransferase: dapD (AU39_01090).
- N-Succinyl-LL-2,6-diaminoheptanedioate <=> N-Succinyl-2-L-amino-6-oxoheptanedioate. N-Succinyl-LL-2,6-diaminoheptanedioate + 2-Oxoglutarate <=> N-Succinyl-2-L-amino-6-oxoheptanedioate + L-Glutamate (R04475, EC 2.6.1.17). Catalysed by acetylornithine/N-succinyldiaminopimelate aminotransferase: argD (AU39_17010).
- cis-4-Carboxymethylenebut-2-en-4-olide <=> 2-Maleylacetate. cis-4-Carboxymethylenebut-2-en-4-olide + H2O <=> 2-Maleylacetate (R03893, EC 3.1.1.45). Catalysed by carboxymethylenebutenolidase: AU39_19465.
- Chloroacetic acid <=> Glycolate. Chloroacetic acid + H2O <=> Glycolate + Hydrochloric acid (R05287, EC 3.8.1.3). Catalysed by haloacetate dehalogenase: AU39_01605.
- trans-3-Chloro-2-propene-1-ol <=> trans-3-Chloroallyl aldehyde. trans-3-Chloro-2-propene-1-ol + NAD+ <=> trans-3-Chloroallyl aldehyde + NADH + H+ (R05233, EC 1.1.1.1). Catalysed by alcohol dehydrogenase: AU39_19855; S-(hydroxymethyl)glutathione dehydrogenase / alcohol dehydrogenase: AU39_07370; acetaldehyde dehydrogenase / alcohol dehydrogenase: AU39_06625; alcohol dehydrogenase, propanol-preferring: adhP.
- cis-3-Chloro-2-propene-1-ol <=> cis-3-Chloroallyl aldehyde. cis-3-Chloro-2-propene-1-ol + NAD+ <=> cis-3-Chloroallyl aldehyde + NADH + H+ (R05234, EC 1.1.1.1). Catalysed by alcohol dehydrogenase: AU39_19855; S-(hydroxymethyl)glutathione dehydrogenase / alcohol dehydrogenase: AU39_07370; acetaldehyde dehydrogenase / alcohol dehydrogenase: AU39_06625; alcohol dehydrogenase, propanol-preferring: adhP.
- Phenylacetaldehyde <=> Phenylacetic acid. Phenylacetaldehyde + NAD+ + H2O <=> Phenylacetic acid + NADH + H+ (R02536, EC 1.2.1.39). Catalysed by phenylacetaldehyde dehydrogenase: AU39_15110.
- Benzoylacetyl-CoA <=> Benzoyl-CoA. Benzoylacetyl-CoA + CoA <=> Benzoyl-CoA + Acetyl-CoA (R05506, EC 2.3.1.16). Catalysed by acetyl-CoA acyltransferase: fadI, fadA.
- cis-2-Chloro-4-carboxymethylenebut-2-en-1,4-olide <=> 2-Chloromaleylacetate. cis-2-Chloro-4-carboxymethylenebut-2-en-1,4-olide + H2O <=> 2-Chloromaleylacetate (R05511, EC 3.1.1.45). Catalysed by carboxymethylenebutenolidase: AU39_19465.
- trans-4-Carboxymethylenebut-2-en-4-olide <=> 2-Maleylacetate. trans-4-Carboxymethylenebut-2-en-4-olide + H2O <=> 2-Maleylacetate (R06838, EC 3.1.1.45). Catalysed by carboxymethylenebutenolidase: AU39_19465.
- D-Mannonate <=> 2-Dehydro-3-deoxy-D-gluconate. D-Mannonate <=> 2-Dehydro-3-deoxy-D-gluconate + H2O (R05606, EC 4.2.1.8). Catalysed by mannonate dehydratase: AU39_15150; mannonate dehydratase: AU39_07425, AU39_07995.
- 2,5-Dichloro-carboxymethylenebut-2-en-4-olide <=> 2,5-Dichloro-4-oxohex-2-enedioate. 2,5-Dichloro-carboxymethylenebut-2-en-4-olide + H2O <=> 2,5-Dichloro-4-oxohex-2-enedioate (R06835, EC 3.1.1.45). Catalysed by carboxymethylenebutenolidase: AU39_19465.
- 1-Hydroxymethylnaphthalene <=> 1-Naphthaldehyde. 1-Hydroxymethylnaphthalene + NAD+ <=> 1-Naphthaldehyde + NADH + H+ (R06917, EC 1.1.1.1). Catalysed by alcohol dehydrogenase: AU39_19855; S-(hydroxymethyl)glutathione dehydrogenase / alcohol dehydrogenase: AU39_07370; acetaldehyde dehydrogenase / alcohol dehydrogenase: AU39_06625; alcohol dehydrogenase, propanol-preferring: adhP.
- (2-Naphthyl)methanol <=> 2-Naphthaldehyde. (2-Naphthyl)methanol + NAD+ <=> 2-Naphthaldehyde + NADH + H+ (R06927, EC 1.1.1.1). Catalysed by alcohol dehydrogenase: AU39_19855; S-(hydroxymethyl)glutathione dehydrogenase / alcohol dehydrogenase: AU39_07370; acetaldehyde dehydrogenase / alcohol dehydrogenase: AU39_06625; alcohol dehydrogenase, propanol-preferring: adhP.
- 3-Hydroxy-5-oxohexanoate <=> 3-Hydroxy-5-oxohexanoyl-CoA. 3-Hydroxy-5-oxohexanoate + Acetyl-CoA <=> 3-Hydroxy-5-oxohexanoyl-CoA + Acetate (R07832, EC 2.8.3.8). Catalysed by acetate CoA-transferase: AU39_08745.
- Trinitrotoluene <=> 4-Hydroxylamino-2,6-dinitrotoluene. Trinitrotoluene + 2 NADPH + 2 H+ <=> 4-Hydroxylamino-2,6-dinitrotoluene + 2 NADP+ + H2O (R08014, EC 1.-.-.-). Catalysed by nitroreductase: AU39_04250; nitroreductase / dihydropteridine reductase: AU39_02800; N-ethylmaleimide reductase: AU39_08350.
- 2,4-Diamino-6-nitrotoluene <=> 2,4-Diamino-6-hydroxylaminotoluene (R08034, EC 1.12.99.6). Catalysed by hydrogenase large subunit: AU39_06415, AU39_07830, AU39_15210; hydrogenase small subunit: AU39_06420, AU39_07825, AU39_15225.
- Trinitrotoluene <=> 4-Hydroxylamino-2,6-dinitrotoluene. Trinitrotoluene + 2 NADH + 2 H+ <=> 4-Hydroxylamino-2,6-dinitrotoluene + 2 NAD+ + H2O (R08017, EC 1.-.-.-). Catalysed by nitroreductase: AU39_04250; nitroreductase / dihydropteridine reductase: AU39_02800; N-ethylmaleimide reductase: AU39_08350.
- Trinitrotoluene <=> 2-Hydroxylamino-4,6-dinitrotoluene. Trinitrotoluene + 2 NADH + 2 H+ <=> 2-Hydroxylamino-4,6-dinitrotoluene + 2 NAD+ + H2O (R08042, EC 1.-.-.-). Catalysed by nitroreductase: AU39_04250; nitroreductase / dihydropteridine reductase: AU39_02800; N-ethylmaleimide reductase: AU39_08350.
- Nerol <=> cis-Citral. Nerol + NADP+ <=> cis-Citral + NADPH + H+ (R08083, EC 1.1.1.183). Catalysed by alcohol/geraniol dehydrogenase (NADP+): AU39_21895.
- 5-Fluoromuconolactone <=> 2-Maleylacetate. 5-Fluoromuconolactone + H2O <=> 2-Maleylacetate + Hydrofluoric acid (R08120, EC 3.1.1.45). Catalysed by carboxymethylenebutenolidase: AU39_19465.
- 4-Fluoromuconolactone <=> 2-Maleylacetate. 4-Fluoromuconolactone + H2O <=> 2-Maleylacetate + Hydrofluoric acid (R08121, EC 3.1.1.45). Catalysed by carboxymethylenebutenolidase: AU39_19465.
- 2,3,5-Trichlorodienelactone <=> 2,3,5-Trichloromaleylacetate. 2,3,5-Trichlorodienelactone + H2O <=> 2,3,5-Trichloromaleylacetate (R09136, EC 3.1.1.45). Catalysed by carboxymethylenebutenolidase: AU39_19465.
- 3-Chloro-2-methyldienelactone <=> 3-Chloro-2-methylmaleylacetate. 3-Chloro-2-methyldienelactone + H2O <=> 3-Chloro-2-methylmaleylacetate (R09220, EC 3.1.1.45). Catalysed by carboxymethylenebutenolidase: AU39_19465.
- 2-Chloro-5-methyl-cis-dienelactone <=> 2-Chloro-5-methylmaleylacetate. 2-Chloro-5-methyl-cis-dienelactone + H2O <=> 2-Chloro-5-methylmaleylacetate (R09222, EC 3.1.1.45). Catalysed by carboxymethylenebutenolidase: AU39_19465.
- 2-Amino-2-deoxy-D-gluconate <=> D-Glucosaminate-6-phosphate. 2-Amino-2-deoxy-D-gluconate + Protein N(pi)-phospho-L-histidine <=> D-Glucosaminate-6-phosphate + Protein histidine (R10407, EC 2.7.1.203). Catalysed by D-glucosaminate PTS system EIIA component: AU39_18545; D-glucosaminate PTS system EIIB component: AU39_18540; D-glucosaminate PTS system EIIC component: AU39_18535; D-glucosaminate PTS system EIID component: AU39_18530.
- D-Glucosaminate-6-phosphate <=> 2-Dehydro-3-deoxy-6-phospho-D-gluconate. D-Glucosaminate-6-phosphate <=> 2-Dehydro-3-deoxy-6-phospho-D-gluconate + Ammonia (R10408, EC 4.3.1.29). Catalysed by D-glucosaminate-6-phosphate ammonia-lyase: AU39_18525.
- 3,24-Dioxocholest-4-en-26-oyl-CoA <=> 3-Oxochol-4-en-24-oyl-CoA. 3,24-Dioxocholest-4-en-26-oyl-CoA + CoA <=> 3-Oxochol-4-en-24-oyl-CoA + Propanoyl-CoA (R13467, EC 2.3.1.16). Catalysed by acetyl-CoA acyltransferase: fadI, fadA.
- 3,22-Dioxochol-4-en-24-oyl-CoA <=> 3-Oxopregnene-20-carboxyl-CoA. 3,22-Dioxochol-4-en-24-oyl-CoA + CoA <=> 3-Oxopregnene-20-carboxyl-CoA + Acetyl-CoA (R13471, EC 2.3.1.16). Catalysed by acetyl-CoA acyltransferase: fadI, fadA.
- 3-[(3aS,4S,5R,7aS)-5-Hydroxy-7a-methyl-1-oxooctahydro-1H-inden-4-yl]-3-oxopropanoyl-CoA <=> (3aS,4S,5R,7aS)-5-Hydroxy-7a-methyl-1-oxooctahydro-1H-indene-4-carboxyl-CoA + Acetyl-CoA. 3-[(3aS,4S,5R,7aS)-5-Hydroxy-7a-methyl-1-oxooctahydro-1H-inden-4-yl]-3-oxopropanoyl-CoA + CoA <=> (3aS,4S,5R,7aS)-5-Hydroxy-7a-methyl-1-oxooctahydro-1H-indene-4-carboxyl-CoA + Acetyl-CoA (R13479, EC 2.3.1.16). Catalysed by acetyl-CoA acyltransferase: fadI, fadA.
- 9-Carboxy-6-methyl-3,7-dioxononanoyl-CoA <=> 7-Carboxy-4-methyl-5-oxoheptanoyl-CoA. 9-Carboxy-6-methyl-3,7-dioxononanoyl-CoA + CoA <=> 7-Carboxy-4-methyl-5-oxoheptanoyl-CoA + Acetyl-CoA (R13483, EC 2.3.1.16). Catalysed by acetyl-CoA acyltransferase: fadI, fadA.

Other genes on the map:
- AU39_14540: 5-keto-4-deoxyuronate isomerase [K01815; EC 5.3.1.17]
- AU39_14340: fucose isomerase [K02431; EC 5.1.3.29]
- AU39_18780: trimethylamine N-oxide reductase cytochrome c-type subunit [K03532]
- torD (AU39_18770): molecular chaperone TorD [K03533]
- AU39_12770: ferredoxin, 2Fe-2S [K04755]

This pathway is Microbial metabolism in diverse environments - Salmonella enterica subsp. enterica serovar Enteritidis EC20090332.
KEGG pathway senv01120

Modules complete in this genome:
- Pentose phosphate pathway (Pentose phosphate cycle) (M00004)
- Pentose phosphate pathway, oxidative phase, glucose-6P => ribulose-5P (M00006)
- Pentose phosphate pathway, non-oxidative phase, fructose-6P => ribose-5P (M00007)
- Entner-Doudoroff pathway, glucose-6P => glyceraldehyde-3P + pyruvate (M00008)
- Assimilatory sulfate reduction, sulfate => H2S (M00176)
- Homoprotocatechuate degradation, homoprotocatechuate => 2-oxohept-3-enedioate (M00533)
- Ascorbate degradation, ascorbate => D-xylulose-5P (M00550)
- Dissimilatory nitrate reduction, nitrate => ammonia (M00530)
- Phosphate acetyltransferase-acetate kinase pathway, acetyl-CoA => acetate (M00579)
- CAM (Crassulacean acid metabolism), dark (M00168)
- Lysine degradation, bacteria, L-lysine => succinate (M00956)
- Methylcitrate cycle (M00982)
